One subsystem of AGORA2 Pseudomonas aeruginosa C3719, a genome-scale metabolic model of Pseudomonas aeruginosa C3719, version 2.01: 24 reactions and 25 genes.
Reactions are grouped by the subsystem they have in other AGORA2 strains.

reaction | equation | compartment | EC | gene rule | PMID
succinate dehyrdogenase | Flavin adenine dinucleotide reduced + Ubiquinone-8 <=> Flavin adenine dinucleotide oxidized + Ubiquinol-8 | cytoplasm | 1.3.99.1 | ((WP_003087407.1 or PACG_RS12435) and PACG_RS12440) or PACG_RS12425 or PACG_RS12430 | -
3-Carboxy-1-hydroxypropyl-ThPP:lipoamide | 3-Carboxy-1-hydroxypropyl-ThPP + lipoamide <=> S-Succinyldihydrolipoamide + Thiamine diphosphate | cytoplasm | 1.2.4.2 | PACG_RS12445 | -
2-oxoglutarate dehydrogenase | 2-Oxoglutarate + proton + Thiamine diphosphate => 3-Carboxy-1-hydroxypropyl-ThPP + Carbon dioxide | cytoplasm | 1.2.4.2 | PACG_RS12445 | -
aconitase (half-reaction A, Citrate hydro-lyase) | Citrate <=> cis-Aconitate + Water | cytoplasm | 4.2.1.3 | PACG_RS08180 and PACG_RS08180 | -
aconitase (half-reaction B, Isocitrate hydro-lyase) | cis-Aconitate + Water <=> Isocitrate | cytoplasm | 4.2.1.3 | PACG_RS08180 and PACG_RS08180 | -
Isocitrate Dehydrogenase (NADP) | Isocitrate + Nicotinamide adenine dinucleotide phosphate => 2-Oxoglutarate + Carbon dioxide + Nicotinamide adenine dinucleotide phosphate - reduced | cytoplasm | 1.1.1.42 | - | -
Isocitrate lyase | Isocitrate => glyoxylate + Succinate | cytoplasm | 4.1.3.1 | WP_003090447.1 or PACG_RS17285 | -
succinate dehydrogenase | Flavin adenine dinucleotide oxidized + Succinate <=> Flavin adenine dinucleotide reduced + Fumarate | cytoplasm | 1.3.5.2 | PACG_RS12425 or PACG_RS12430 or (unknown gene and (PACG_RS12435 or WP_003087407.1) and PACG_RS12440) | -
fumarate reductase | Fumarate + Menaquinol 8 => Menaquinone 8 + Succinate | cytoplasm | 1.3.99.1 | PACG_RS12435 or WP_003087407.1 or unknown genes and PACG_RS12425 and unknown genes and PACG_RS12430) or ((WP_003087407.1 or PACG_RS12435) and PACG_RS12440) | -
Malate dehydrogenase (menaquinone 8 as acceptor) | L-malate + Menaquinone 8 => Menaquinol 8 + Oxaloacetate | cytoplasm | 1.1.5.4 | PACG_RS21325 or WP_003102300.1 or PACG_RS32950 or WP_003099345.1 | -
citrate synthase | Acetyl-CoA + Water + Oxaloacetate => Citrate + Coenzyme A + proton | cytoplasm | 2.3.3.1, 2.3.3.16, 2.3.3.3 | - | -
Citrate Lyase | Citrate => Acetate + Oxaloacetate | cytoplasm | 4.1.3.6 | - | -
Malate Dehydrogenase | L-malate + Nicotinamide adenine dinucleotide <=> proton + Nicotinamide adenine dinucleotide - reduced + Oxaloacetate | cytoplasm | 1.1.1.299, 1.1.1.37 | WP_004347579.1 or WP_004347579.1 | -
ITP oxaloacetate carboxy lyase adding ITP phosphoenolpyruvate forming, irreversible | ITP(3-) + Oxaloacetate => Carbon dioxide + IDP(3-) + Phosphoenolpyruvate | cytoplasm | - | PACG_RS29630 or WP_003114358.1 | -
phosphoenolpyruvate carboxykinase | ATP + Oxaloacetate <=> ADP + Carbon dioxide + Phosphoenolpyruvate | cytoplasm | 4.1.1.49 | - | -
Oxaloacetate synthase, reversible | Citrate + Coenzyme A + proton <=> Acetyl-CoA + Water + Oxaloacetate | cytoplasm | 2.3.3.1, 2.3.3.3, 4.1.3.7 | PACG_RS12420 or WP_003082506.1 or PACG_RS22880 or WP_003092766.1 | -
succinate dehydrogenase (irreversible) | Ubiquinone-8 + Succinate => Fumarate + Ubiquinol-8 | cytoplasm | 1.3.5.2 | WP_003087407.1 or PACG_RS12435 or unknown genes and PACG_RS12425 and unknown genes and PACG_RS12430) or ((PACG_RS12435 or WP_003087407.1) and PACG_RS12440) | -
fumarate reductase | 2-Demethylmenaquinol 8 + Fumarate => 2-Demethylmenaquinone 8 + Succinate | cytoplasm | 1.3.99.1 | WP_003087407.1 or PACG_RS12435 or unknown genes and PACG_RS12425 and unknown genes and PACG_RS12430) or (PACG_RS12440 and (WP_003087407.1 or PACG_RS12435)) | -
succinyl-CoA synthetase (ADP-forming) | ATP + Coenzyme A + Succinate <=> ADP + hydrogenphosphate + Succinyl-CoA | cytoplasm | 6.2.1.5 | unknown gene and PACG_RS12465 | -
succinyl-CoA:enzyme N6-(dihydrolipoyl)lysine S-succinyltransferase, irreversible | dihydrolipoamide + Succinyl-CoA => S-Succinyldihydrolipoamide + Coenzyme A | cytoplasm | - | PACG_RS12450 | -
fumarate reductase | Fumarate + Ubiquinol-8 => Ubiquinone-8 + Succinate | cytoplasm | 1.3.99.1 | - | -
Fumarase | Fumarate + Water <=> L-malate | cytoplasm | 4.2.1.2 | PACG_RS34890 or PACG_RS35975 or PACG_RS34215 | -
(S)-Malate:FAD oxidoreductase, irreversible | Flavin adenine dinucleotide oxidized + L-malate => Flavin adenine dinucleotide reduced + Oxaloacetate | cytoplasm | - | PACG_RS21325 or PACG_RS32950 or WP_003099345.1 or WP_003102300.1 | -
Malate dehydrogenase (ubiquinone 8 as acceptor) | L-malate + Ubiquinone-8 => Oxaloacetate + Ubiquinol-8 | cytoplasm | 1.1.5.4 | PACG_RS21325 or PACG_RS32950 or WP_003099345.1 or WP_003102300.1 | -

Subsystem: Citric acid cycle